One subsystem of SRR9275034.asm1 (Gibbons-Lab/2021_microbiome_course_data), a genome-scale metabolic model of an organism or community that the file does not name: 3 reactions and 2 genes.
The model file names no subsystems; reactions are grouped by the subsystem or pathway that their identifiers have in BiGG, VMH, KEGG or MetaCyc, so a group may be only a fragment of its pathway.

reaction | equation | compartment | EC | gene rule | PMID
Galactose-6-phosphate isomerase | D-Galactose 6-phosphate <=> D-Tagatose 6-phosphate | cytosol | - | - | -
Galactose 1 phosphate uridylyltransferase | Alpha-D-Galactose 1-phosphate + H+ + UTP <=> Diphosphate + UDPgalactose | cytosol | 2.7.7.10, 2.7.7.64 | k141_20_45 | -
Raffinose galactohydrolase | H2O + Raffinose => D-Galactose + Sucrose | cytosol | 3.2.1.22 | k141_3_9 | -

Subsystem: Galactose metabolism